Transport, extracellular in Campylobacter hyointestinalis subsp hyointestinalis LMG 9260
Subsystem of EMBL GEMs Campylobacter hyointestinalis subsp hyointestinalis LMG 9260, a genome-scale metabolic model of Campylobacter hyointestinalis subsp hyointestinalis LMG 9260. It holds 32 reactions and 13 genes.
The model file names no subsystems; reactions are grouped by the subsystem or pathway that their identifiers have in BiGG, VMH, KEGG or MetaCyc, so a group may be only a fragment of its pathway.

reaction | equation | compartment | EC | gene rule | PMID
Aspartate transport via proton symport (2 H) | L-Aspartate [extracellular space] + 2 H+ [extracellular space] -> L-Aspartate [cytosol] + 2 H+ [cytosol] | several | - | WP_034962221.1 | -
L-asparate transport via proton symport (3 H) | L-Aspartate [extracellular space] + 3 H+ [extracellular space] -> L-Aspartate [cytosol] + 3 H+ [cytosol] | several | - | WP_034963181.1 | -
Butyrate transport via proton symport, reversible | Butyrate (n-C4:0) [extracellular space] + H+ [extracellular space] <-> Butyrate (n-C4:0) [cytosol] + H+ [cytosol] | several | - | - | -
Benzoate transport (diffusion) | Benzoate [extracellular space] <-> Benzoate [cytosol] | several | - | none (spontaneous) | -
CO2 transporter via diffusion | CO2 [extracellular space] <-> CO2 [cytosol] | several | - | none (spontaneous) | -
D lactate transport via proton symport | H+ [extracellular space] + D-Lactate [extracellular space] <-> H+ [cytosol] + D-Lactate [cytosol] | several | - | - | -
Fumarate transport via proton symport (2 H) | Fumarate [extracellular space] + 2 H+ [extracellular space] -> Fumarate [cytosol] + 2 H+ [cytosol] | several | - | WP_034962221.1 | -
Fumarate transport via proton symport (3 H) | Fumarate [extracellular space] + 3 H+ [extracellular space] -> Fumarate [cytosol] + 3 H+ [cytosol] | several | - | WP_034963181.1 | -
Guanine reversible transport via proton symport | Guanine [extracellular space] + H+ [extracellular space] -> Guanine [cytosol] + H+ [cytosol] | several | - | WP_034963537.1 | -
H2O transport via diffusion | H2O [extracellular space] <-> H2O [cytosol] | several | - | none (spontaneous) | -
H2St | Hydrogen sulfide [extracellular space] <-> Hydrogen sulfide [cytosol] | several | - | none (spontaneous) | -
Hypoxanthine reversible transport via proton symport | H+ [extracellular space] + Hypoxanthine [extracellular space] -> H+ [cytosol] + Hypoxanthine [cytosol] | several | - | WP_034963537.1 | -
Potassium reversible transport  via proton symport | H+ [extracellular space] + Potassium [extracellular space] -> H+ [cytosol] + Potassium [cytosol] | several | - | WP_034962755.1 | -
L lysine reversible transport via proton symport | H+ [extracellular space] + L-Lysine [extracellular space] -> H+ [cytosol] + L-Lysine [cytosol] | several | - | WP_034962921.1 | -
Malate transport via proton symport (2 H) | 2 H+ [extracellular space] + L-Malate [extracellular space] -> 2 H+ [cytosol] + L-Malate [cytosol] | several | - | WP_034962221.1 | -
Malate transport via proton symport (3 H) | 3 H+ [extracellular space] + L-Malate [extracellular space] -> 3 H+ [cytosol] + L-Malate [cytosol] | several | - | WP_034963181.1 | -
Methanol diffusion | Methanol [extracellular space] <-> Methanol [cytosol] | several | - | - | -
Sodium proton antiporter  HNA is 11 | Sodium [cytosol] + H+ [extracellular space] -> H+ [cytosol] + Sodium [extracellular space] | several | - | WP_034962756.1 or WP_034963907.1 | -
Sodium proton antiporter (H:NA is 1.5) | 2 Sodium [cytosol] + 3 H+ [extracellular space] -> 3 H+ [cytosol] + 2 Sodium [extracellular space] | several | - | WP_064019921.1 | -
Nicotinamide acid uptake | Nicotinamide [extracellular space] -> Nicotinamide [cytosol] | several | - | - | -
Ammonia reversible transport | Ammonium [extracellular space] <-> Ammonium [cytosol] | several | - | none (spontaneous) | -
O2 transport  diffusion | O2 [extracellular space] <-> O2 [cytosol] | several | - | none (spontaneous) | -
Ornithine transport via diffusion | Ornithine [extracellular space] <-> Ornithine [cytosol] | several | - | - | -
Phosphate reversible transport via symport | H+ [extracellular space] + Phosphate [extracellular space] <-> H+ [cytosol] + Phosphate [cytosol] | several | - | WP_051663693.1 | -
Na+/Proline-L symporter | Sodium [extracellular space] + L-Proline [extracellular space] -> Sodium [cytosol] + L-Proline [cytosol] | several | - | WP_064019805.1 | -
L-serine via sodium symport | Sodium [extracellular space] + L-Serine [extracellular space] -> Sodium [cytosol] + L-Serine [cytosol] | several | - | WP_082864083.1 | -
Spermidine transport out via proton antiport | Spermidine [cytosol] + H+ [extracellular space] -> H+ [cytosol] + Spermidine [extracellular space] | several | - | - | -
Succinate transport via proton symport (2 H) | 2 H+ [extracellular space] + Succinate [extracellular space] -> 2 H+ [cytosol] + Succinate [cytosol] | several | - | WP_034962221.1 | -
Succinate transport via proton symport | H+ [extracellular space] + Succinate [extracellular space] <-> H+ [cytosol] + Succinate [cytosol] | several | - | WP_034961830.1 or WP_034962221.1 | -
Succintate transport via proton symport (3 H) | 3 H+ [extracellular space] + Succinate [extracellular space] -> 3 H+ [cytosol] + Succinate [cytosol] | several | - | WP_034963181.1 | -
L-threonine  via sodium symport | Sodium [extracellular space] + L-Threonine [extracellular space] -> Sodium [cytosol] + L-Threonine [cytosol] | several | - | WP_082864083.1 | -
Uracil transport via facilated diffusion | Uracil [extracellular space] <-> Uracil [cytosol] | several | - | WP_034962556.1 | -

Genes: WP_034962221.1, WP_034963181.1, WP_034963537.1, WP_034962755.1, WP_034962921.1, WP_034962756.1, WP_034963907.1, WP_064019921.1, WP_051663693.1, WP_064019805.1, WP_082864083.1, WP_034961830.1, WP_034962556.1